# Cardiolipin Biosynthesis CL(8:0/12:0/18:0/i-20:0) (SMP0227155)

Organism: Homo sapiens
Category: Metabolite Pathway / Metabolic

## Summary
Cardiolipin (CL) is an important component of the inner mitochondrial membrane where it constitutes about 20% of the total lipid composition. It is essential for the optimal function of numerous enzymes that are involved in mitochondrial energy metabolism (Wikipedia). Cardiolipin biosynthesis occurs mainly in the mitochondria, but there also exists an alternative synthesis route for CDP-diacylglycerol that takes place in the endoplasmic reticulum. This second route may supplement this pathway. All membrane-localized enzymes are coloured dark green in the image. First, dihydroxyacetone phosphate (or glycerone phosphate) from glycolysis is used by the cytosolic enzyme glycerol-3-phosphate dehydrogenase [NAD(+)] to synthesize sn-glycerol 3-phosphate. Second, the mitochondrial outer membrane enzyme glycerol-3-phosphate acyltransferase esterifies an acyl-group to the sn-1 position of sn-glycerol 3-phosphate to form 1-acyl-sn-glycerol 3-phosphate (lysophosphatidic acid or LPA). Third, the enzyme 1-acyl-sn-glycerol-3-phosphate acyltransferase converts LPA into phosphatidic acid (PA or 1,2-diacyl-sn-glycerol 3-phosphate) by esterifying an acyl-group to the sn-2 position of the glycerol backbone. PA is then transferred to the inner mitochondrial membrane to continue cardiolipin synthesis. Fourth, magnesium-dependent phosphatidate cytidylyltransferase catalyzes the conversion of PA into CDP-diacylglycerol. Fifth, CDP-diacylglycerol--glycerol-3-phosphate 3-phosphatidyltransferase synthesizes phosphatidylglycerophosphate (PGP). Sixth, phosphatidylglycerophosphatase and protein-tyrosine phosphatase dephosphorylates PGP to form phosphatidylglycerol (PG). Last, cardiolipin synthase catalyzes the synthesis of cardiolipin by transferring a phosphatidyl group from a second CDP-diacylglycerol to PG. It requires a divalent metal cation cofactor.

## References
PMID 16678169, PMID 21173190, PMID 22409430, PMID 18238778, PMID 24549054, PMID 7772607, PMID 14702039, PMID 17974005